Lysine metabolism in Sarcina nov ERR171264
Subsystem of AGORA2 Sarcina nov ERR171264, a genome-scale metabolic model of Sarcina nov ERR171264, version 2.01. It holds 7 reactions and 8 genes.

1. Acetyl-L,L-diaminopimelate aminotransferase (ACEDIPIT), EC 2.6.1.-
   2-Oxoglutarate + N6-Acetyl-LL-2,6-diaminoheptanedioate ⇌ N Acetyl L 2 amino 6 oxopimelate + L-glutamate  (cytosol)
   Genes: ERR171264.contigs.RAST.CDS.2548

2. N-acetyl-L,L-diaminopimelate deacetylase irreversible (DAPDAi)
   H2O + N6-Acetyl-LL-2,6-diaminoheptanedioate → LL-2,6-Diaminoheptanedioate + Acetate  (cytosol)
   Genes: ERR171264.contigs.RAST.CDS.971 or ERR171264.contigs.RAST.CDS.3105

3. diaminopimelate epimerase (DAPE), EC 5.1.1.7
   LL-2,6-Diaminoheptanedioate ⇌ meso-2,6-Diaminoheptanedioate  (cytosol)
   Genes: ERR171264.contigs.RAST.CDS.3158

4. diaminopimelate decarboxylase (DAPDC), EC 4.1.1.20
   meso-2,6-Diaminoheptanedioate + H+ → CO2 + L-lysine  (cytosol)
   Genes: ERR171264.contigs.RAST.CDS.1737

5. lysine decarboxylase (LYSDC), EC 4.1.1.18
   H+ + L-lysine → 1,5-Diaminopentane + CO2  (cytosol)
   Genes: ERR171264.contigs.RAST.CDS.740

6. homocitrate synthase (HCITS), EC 2.3.3.14
   Acetyl-CoA + 2-Oxoglutarate + H2O → CoA + H+ + Homocitrate  (cytosol)
   Genes: ERR171264.contigs.RAST.CDS.1828 or ERR171264.contigs.RAST.CDS.457

7. L-2-Amino-6-oxopimelate conversion to 2,3,4,5-Tetrahydrodipicolinate (spontaneous) (L2A6ODs)
   L-2-Amino-6-oxopimelate → H2O + H+ + 2,3,4,5-Tetrahydrodipicolinate  (cytosol)